AGORA2 Escherichia coli DEC13D: Transport, periplasmatic (part 6 of 6)
Organism: Escherichia coli DEC13D
1145 reactions.

966. SCH 57871 diffusion extracellular to periplasm (SCH_57871tex)
   SCH 57871 [extracellular space] ⇌ SCH 57871 [periplasm]

967. selenite diffusion extracellular to periplasm (SELNItex)
   selenite [extracellular space] ⇌ selenite [periplasm]

968. selenate diffusion extracellular to periplasm (SELtex)
   selenate [extracellular space] ⇌ selenate [periplasm]

969. D-serine diffusion extracellular to periplasm (SER_Dtex)
   D-serine [extracellular space] ⇌ D-serine [periplasm]

970. d_Serine transport via proton symport, periplasmatic (DSERt2rpp)
   H+ [periplasm] + D-serine [periplasm] ⇌ H+ [cytosol] + D-serine [cytosol]

971. L-serine diffusion extracellular to periplasm (SER_Ltex)
   L-serine [extracellular space] ⇌ L-serine [periplasm]

972. Major Facilitator (Mfs) Tcdb:2.A.18.8.1, periplasmatic (r2471pp)
   H+ [periplasm] + L-serine [periplasm] → H+ [cytosol] + L-serine [cytosol]

973. Major Facilitator (Mfs) Tcdb:2.A.1.44.1, periplasmatic (r2526pp)
   L-serine [periplasm] ⇌ L-serine [cytosol]

974. Nw 1689 Acyl Glucuronide diffusion extracellular to periplasm (SFND_1689_GLCtex)
   Nw 1689 Acyl Glucuronide [extracellular space] ⇌ Nw 1689 Acyl Glucuronide [periplasm]

975. Glucuronate transport in via proton symport Nw 1689 Acyl Glucuronide, periplasmatic (SFND_1689_GLCt2pp)
   H+ [periplasm] + Nw 1689 Acyl Glucuronide [periplasm] → H+ [cytosol] + Nw 1689 Acyl Glucuronide [cytosol]

976. beta-glucuronidase reaction product export Nw 1689 (N-Dealkylated Safinamide), periplasmatic (SFND_1689tepp)
   Nw 1689 (N-Dealkylated Safinamide) [cytosol] → Nw 1689 (N-Dealkylated Safinamide) [periplasm]

977. Nw 1689 (N-Dealkylated Safinamide) diffusion extracellular to periplasm (SFND_1689tex)
   Nw 1689 (N-Dealkylated Safinamide) [extracellular space] ⇌ Nw 1689 (N-Dealkylated Safinamide) [periplasm]

978. Sulfathiazole Glucuronide diffusion extracellular to periplasm (SFTZ_GLCtex)
   Sulfathiazole Glucuronide [extracellular space] ⇌ Sulfathiazole Glucuronide [periplasm]

979. Glucuronate transport in via proton symport Sulfathiazole Glucuronide, periplasmatic (SFTZ_GLCt2pp)
   H+ [periplasm] + Sulfathiazole Glucuronide [periplasm] → H+ [cytosol] + Sulfathiazole Glucuronide [cytosol]

980. beta-glucuronidase reaction product export Sulfathiazole, periplasmatic (SFTZtepp)
   Sulfathiazole [cytosol] → Sulfathiazole [periplasm]

981. Sulfathiazole diffusion extracellular to periplasm (SFTZtex)
   Sulfathiazole [extracellular space] ⇌ Sulfathiazole [periplasm]

982. Siroheme diffusion extracellular to periplasm (SHEMEtex)
   Siroheme [extracellular space] ⇌ Siroheme [periplasm]

983. Siroheme transport via ABC system, periplasmatic (SHEMEabcpp)
   ATP [cytosol] + H2O [cytosol] + Siroheme [periplasm] → ADP [cytosol] + H+ [cytosol] + phosphate [cytosol] + Siroheme [cytosol]

984. simvastatin-acyl-glucuronide diffusion extracellular to periplasm (SIMVGLUCtex)
   simvastatin-acyl-glucuronide [extracellular space] ⇌ simvastatin-acyl-glucuronide [periplasm]

985. Glucuronate transport in via proton symport simvastatin-acyl-glucuronide, periplasmatic (SIMVGLUCt2pp)
   H+ [periplasm] + simvastatin-acyl-glucuronide [periplasm] → H+ [cytosol] + simvastatin-acyl-glucuronide [cytosol]

986. 2-Sulfamoylacetylphenol Glucuronide diffusion extracellular to periplasm (SMAP_GLCtex)
   2-Sulfamoylacetylphenol Glucuronide [extracellular space] ⇌ 2-Sulfamoylacetylphenol Glucuronide [periplasm]

987. Glucuronate transport in via proton symport 2-Sulfamoylacetylphenol Glucuronide, periplasmatic (SMAP_GLCt2pp)
   H+ [periplasm] + 2-Sulfamoylacetylphenol Glucuronide [periplasm] → H+ [cytosol] + 2-Sulfamoylacetylphenol Glucuronide [cytosol]

988. beta-glucuronidase reaction product export 2-Sulfamoylacetylphenol, periplasmatic (SMAPtepp)
   2-Sulfamoylacetylphenol [cytosol] → 2-Sulfamoylacetylphenol [periplasm]

989. 2-Sulfamoylacetylphenol diffusion extracellular to periplasm (SMAPtex)
   2-Sulfamoylacetylphenol [extracellular space] ⇌ 2-Sulfamoylacetylphenol [periplasm]

990. beta-glucuronidase reaction product export simvastatin dihydroxy acid form, periplasmatic (SMVACIDtepp)
   simvastatin dihydroxy acid form [cytosol] → simvastatin dihydroxy acid form [periplasm]

991. simvastatin dihydroxy acid form diffusion extracellular to periplasm (SMVACIDtex)
   simvastatin dihydroxy acid form [extracellular space] ⇌ simvastatin dihydroxy acid form [periplasm]

992. SN38 glucuronide diffusion extracellular to periplasm (SN38Gtex)
   SN38 glucuronide [extracellular space] ⇌ SN38 glucuronide [periplasm]

993. Glucuronate transport in via proton symport SN38 glucuronide, periplasmatic (SN38Gt2pp)
   H+ [periplasm] + SN38 glucuronide [periplasm] → H+ [cytosol] + SN38 glucuronide [cytosol]

994. beta-glucuronidase reaction product export SN-38 (active metabolite of irinotecan), periplasmatic (SN38tepp)
   SN-38 [cytosol] → SN-38 [periplasm]

995. SN-38 diffusion extracellular to periplasm (SN38tex)
   SN-38 [extracellular space] ⇌ SN-38 [periplasm]

996. sulfate diffusion extracellular to periplasm (SO4tex)
   sulfate [extracellular space] ⇌ sulfate [periplasm]

997. sulfate transport in via proton symport, periplasmatic (SO4t2pp)
   H+ [periplasm] + sulfate [periplasm] ⇌ H+ [cytosol] + sulfate [cytosol]

998. sulfate transport via ABC system, periplasmatic (SULabcpp), EC 3.6.3.25
   ATP [cytosol] + H2O [cytosol] + sulfate [periplasm] → ADP [cytosol] + H+ [cytosol] + phosphate [cytosol] + sulfate [cytosol]

999. Spermidine diffusion extracellular to periplasm (SPMDtex)
   Spermidine [extracellular space] ⇌ Spermidine [periplasm]

1000. spermidine transport via ABC system, periplasmatic (SPMDabcpp), EC 3.6.3.31
   ATP [cytosol] + H2O [cytosol] + Spermidine [periplasm] → ADP [cytosol] + H+ [cytosol] + phosphate [cytosol] + Spermidine [cytosol]

1001. Sulfinpyrazone Glucuronide diffusion extracellular to periplasm (SPZ_GLCtex)
   Sulfinpyrazone Glucuronide [extracellular space] ⇌ Sulfinpyrazone Glucuronide [periplasm]

1002. Glucuronate transport in via proton symport Sulfinpyrazone Glucuronide, periplasmatic (SPZ_GLCt2pp)
   H+ [periplasm] + Sulfinpyrazone Glucuronide [periplasm] → H+ [cytosol] + Sulfinpyrazone Glucuronide [cytosol]

1003. Sulfinpyrazone Sulfone Glucuronide diffusion extracellular to periplasm (SPZ_SFN_GLCtex)
   Sulfinpyrazone Sulfone Glucuronide [extracellular space] ⇌ Sulfinpyrazone Sulfone Glucuronide [periplasm]

1004. Glucuronate transport in via proton symport Sulfinpyrazone Sulfone Glucuronide, periplasmatic (SPZ_SFN_GLCt2pp)
   H+ [periplasm] + Sulfinpyrazone Sulfone Glucuronide [periplasm] → H+ [cytosol] + Sulfinpyrazone Sulfone Glucuronide [cytosol]

1005. beta-glucuronidase reaction product export Sulfinpyrazone Sulfone, periplasmatic (SPZ_SFNtepp)
   Sulfinpyrazone Sulfone [cytosol] → Sulfinpyrazone Sulfone [periplasm]

1006. Sulfinpyrazone Sulfone diffusion extracellular to periplasm (SPZ_SFNtex)
   Sulfinpyrazone Sulfone [extracellular space] ⇌ Sulfinpyrazone Sulfone [periplasm]

1007. beta-glucuronidase reaction product export Sulfinpyrazone, periplasmatic (SPZtepp)
   Sulfinpyrazone [cytosol] → Sulfinpyrazone [periplasm]

1008. Sulfinpyrazone diffusion extracellular to periplasm (SPZtex)
   Sulfinpyrazone [extracellular space] ⇌ Sulfinpyrazone [periplasm]

1009. Sitagliptin M3 (Ether Glucuronide Conjugate Of A Hydroxylated Derivative) diffusion extracellular to periplasm (STG_M3tex)
   Sitagliptin M3 (Ether Glucuronide Conjugate Of A Hydroxylated Derivative) [extracellular space] ⇌ Sitagliptin M3 (Ether Glucuronide Conjugate Of A Hydroxylated Derivative) [periplasm]

1010. Glucuronate transport in via proton symport Sitagliptin M3 (Ether Glucuronide Conjugate Of A Hydroxylated Derivative), periplasm... <Preview truncated at 128 characters> (STG_M3t2pp)
   H+ [periplasm] + Sitagliptin M3 (Ether Glucuronide Conjugate Of A Hydroxylated Derivative) [periplasm] → H+ [cytosol] + Sitagliptin M3 (Ether Glucuronide Conjugate Of A Hydroxylated Derivative) [cytosol]

1011. Sitagliptin M4 (N-Carbomyl Glucuronide Conjugate) diffusion extracellular to periplasm (STG_M4tex)
   Sitagliptin M4 (N-Carbomyl Glucuronide Conjugate) [extracellular space] ⇌ Sitagliptin M4 (N-Carbomyl Glucuronide Conjugate) [periplasm]

1012. Glucuronate transport in via proton symport Sitagliptin M4 (N-Carbomyl Glucuronide Conjugate), periplasmatic (STG_M4t2pp)
   H+ [periplasm] + Sitagliptin M4 (N-Carbomyl Glucuronide Conjugate) [periplasm] → H+ [cytosol] + Sitagliptin M4 (N-Carbomyl Glucuronide Conjugate) [cytosol]

1013. beta-glucuronidase reaction product export Sitagliptin, periplasmatic (STGtepp)
   Sitagliptin [cytosol] → Sitagliptin [periplasm]

1014. Sitagliptin diffusion extracellular to periplasm (STGtex)
   Sitagliptin [extracellular space] ⇌ Sitagliptin [periplasm]

1015. Stachyose diffusion extracellular to periplasm (STYStex)
   Stachyose [extracellular space] ⇌ Stachyose [periplasm]

1016. stachyose transport via ABC system (import), periplasmatic (STYSabcpp)
   ATP [cytosol] + H2O [cytosol] + Stachyose [periplasm] → ADP [cytosol] + H+ [cytosol] + phosphate [cytosol] + Stachyose [cytosol]

1017. Sucrose diffusion extracellular to periplasm (SUCRtex)
   Sucrose [extracellular space] ⇌ Sucrose [periplasm]

1018. sucrose transport via PEP:Pyr PTS, periplasmatic (SUCptspp)
   Phosphoenolpyruvate [cytosol] + Sucrose [periplasm] → Pyruvate [cytosol] + Sucrose 6-phosphate [cytosol]

1019. sulfoacetate diffusion extracellular to periplasm (SULFACtex)
   sulfoacetate [extracellular space] ⇌ sulfoacetate [periplasm]

1020. sulfoacetate transport via ABC system, periplasmatic (SULFACabcpp)
   ATP [cytosol] + H2O [cytosol] + sulfoacetate [periplasm] → ADP [cytosol] + H+ [cytosol] + phosphate [cytosol] + sulfoacetate [cytosol]

1021. S-4-Hydroxywarfarin Glucuronate diffusion extracellular to periplasm (S_4OH_WARF_GLCtex)
   S-4-Hydroxywarfarin Glucuronate [extracellular space] ⇌ S-4-Hydroxywarfarin Glucuronate [periplasm]

1022. Glucuronate transport in via proton symport S-4-Hydroxywarfarin Glucuronate, periplasmatic (S_4OH_WARF_GLCt2pp)
   S-4-Hydroxywarfarin Glucuronate [periplasm] + H+ [periplasm] → S-4-Hydroxywarfarin Glucuronate [cytosol] + H+ [cytosol]

1023. beta-glucuronidase reaction product export S-4-Hydroxywarfarin, periplasmatic (S_4OH_WARFtepp)
   S-4-Hydroxywarfarin [cytosol] → S-4-Hydroxywarfarin [periplasm]

1024. S-4-Hydroxywarfarin diffusion extracellular to periplasm (S_4OH_WARFtex)
   S-4-Hydroxywarfarin [extracellular space] ⇌ S-4-Hydroxywarfarin [periplasm]

1025. S-6-Hydroxywarfarin Glucuronate diffusion extracellular to periplasm (S_6OH_WARF_GLCtex)
   S-6-Hydroxywarfarin Glucuronate [extracellular space] ⇌ S-6-Hydroxywarfarin Glucuronate [periplasm]

1026. Glucuronate transport in via proton symport S-6-Hydroxywarfarin Glucuronate, periplasmatic (S_6OH_WARF_GLCt2pp)
   S-6-Hydroxywarfarin Glucuronate [periplasm] + H+ [periplasm] → S-6-Hydroxywarfarin Glucuronate [cytosol] + H+ [cytosol]

1027. beta-glucuronidase reaction product export S-6-Hydroxywarfarin, periplasmatic (S_6OH_WARFtepp)
   S-6-Hydroxywarfarin [cytosol] → S-6-Hydroxywarfarin [periplasm]

1028. S-6-Hydroxywarfarin diffusion extracellular to periplasm (S_6OH_WARFtex)
   S-6-Hydroxywarfarin [extracellular space] ⇌ S-6-Hydroxywarfarin [periplasm]

1029. D-Tagaturonate diffusion extracellular to periplasm (TAGURtex)
   D-Tagaturonate [extracellular space] ⇌ D-Tagaturonate [periplasm]

1030. D-Tagaturonate transport via ABC system, periplasmatic (TAGURabcpp)
   ATP [cytosol] + H2O [cytosol] + D-Tagaturonate [periplasm] → ADP [cytosol] + H+ [cytosol] + phosphate [cytosol] + D-Tagaturonate [cytosol]

1031. N-(2-Methyl-3-Chlorophenyl)-Anthranilic Acid diffusion extracellular to periplasm (TATtex)
   N-(2-Methyl-3-Chlorophenyl)-Anthranilic Acid [extracellular space] ⇌ N-(2-Methyl-3-Chlorophenyl)-Anthranilic Acid [periplasm]

1032. Glucuronate transport in via proton symport N-(2-Methyl-3-Chlorophenyl)-Anthranilic Acid, periplasmatic (TATt2pp)
   H+ [periplasm] + N-(2-Methyl-3-Chlorophenyl)-Anthranilic Acid [periplasm] → H+ [cytosol] + N-(2-Methyl-3-Chlorophenyl)-Anthranilic Acid [cytosol]

1033. Taurine diffusion extracellular to periplasm (TAURtex)
   Taurine [extracellular space] ⇌ Taurine [periplasm]

1034. taurine transport via ABC system, periplasmatic (TAURabcpp), EC 3.6.3.36
   ATP [cytosol] + H2O [cytosol] + Taurine [periplasm] → ADP [cytosol] + H+ [cytosol] + phosphate [cytosol] + Taurine [cytosol]

1035. Taurocholate diffusion extracellular to periplasm (TCHOLAtex)
   taurocholate [extracellular space] ⇌ taurocholate [periplasm]

1036. taurochenodeoxycholate diffusion extracellular to periplasm (TDCHOLAtex)
   taurochenodeoxycholate [extracellular space] ⇌ taurochenodeoxycholate [periplasm]

1037. Taurodeoxycholic acid diffusion extracellular to periplasm (TDECHOLAtex)
   Taurodeoxycholic acid [extracellular space] ⇌ Taurodeoxycholic acid [periplasm]

1038. Troglitazone Glucuronide diffusion extracellular to periplasm (TGZ_GLCtex)
   Troglitazone Glucuronide [extracellular space] ⇌ Troglitazone Glucuronide [periplasm]

1039. Glucuronate transport in via proton symport Troglitazone Glucuronide, periplasmatic (TGZ_GLCt2pp)
   H+ [periplasm] + Troglitazone Glucuronide [periplasm] → H+ [cytosol] + Troglitazone Glucuronide [cytosol]

1040. beta-glucuronidase reaction product export Troglitazone, periplasmatic (TGZtepp)
   Troglitazone [cytosol] → Troglitazone [periplasm]

1041. Troglitazone diffusion extracellular to periplasm (TGZtex)
   Troglitazone [extracellular space] ⇌ Troglitazone [periplasm]

1042. Tetrahydrofolate secretion, periplasmatic (THFtepp)
   5,6,7,8-Tetrahydrofolate [cytosol] → 5,6,7,8-Tetrahydrofolate [periplasm]

1043. 5,6,7,8-Tetrahydrofolate diffusion extracellular to periplasm (THFtex)
   5,6,7,8-Tetrahydrofolate [extracellular space] ⇌ 5,6,7,8-Tetrahydrofolate [periplasm]

1044. Thiamin diffusion extracellular to periplasm (THMtex)
   Thiamin [extracellular space] ⇌ Thiamin [periplasm]

1045. thiamine transport via ABC system, periplasmatic (THMabcpp)
   ATP [cytosol] + H2O [cytosol] + Thiamin [periplasm] → ADP [cytosol] + H+ [cytosol] + phosphate [cytosol] + Thiamin [cytosol]

1046. Thiamine export via diffusion, periplasmatic (THMtepp)
   Thiamin [cytosol] → Thiamin [periplasm]

1047. L-threonine diffusion extracellular to periplasm (THR_Ltex)
   L-threonine [extracellular space] ⇌ L-threonine [periplasm]

1048. L-threonine reversible transport via proton symport, periplasmatic (THRt2rpp)
   H+ [periplasm] + L-threonine [periplasm] ⇌ H+ [cytosol] + L-threonine [cytosol]

1049. beta-glucuronidase reaction product export thiomethyl-sulphoxide-conjugate-acetaminophen, periplasmatic (THSACMPtepp)
   thiomethyl-sulphoxide-conjugate-acetaminophen [cytosol] → thiomethyl-sulphoxide-conjugate-acetaminophen [periplasm]

1050. thiomethyl-sulphoxide-conjugate-acetaminophen diffusion extracellular to periplasm (THSACMPtex)
   thiomethyl-sulphoxide-conjugate-acetaminophen [extracellular space] ⇌ thiomethyl-sulphoxide-conjugate-acetaminophen [periplasm]

1051. Thymidine diffusion extracellular to periplasm (THYMDtex)
   Thymidine [extracellular space] ⇌ Thymidine [periplasm]

1052. Thymidine Transport in via Proton Symport Reversible, periplasmatic (THMDt2rpp)
   H+ [periplasm] + Thymidine [periplasm] ⇌ H+ [cytosol] + Thymidine [cytosol]

1053. Thymidine Transport in via Sodium Symport, periplasmatic (THMDt4pp)
   Sodium [periplasm] + Thymidine [periplasm] → Sodium [cytosol] + Thymidine [cytosol]

1054. beta-glucuronidase reaction product export Tolfenamic Acid 1A, periplasmatic (TLF_A_1Atepp)
   Tolfenamic Acid 1A [cytosol] → Tolfenamic Acid 1A [periplasm]

1055. Tolfenamic Acid 1A diffusion extracellular to periplasm (TLF_A_1Atex)
   Tolfenamic Acid 1A [extracellular space] ⇌ Tolfenamic Acid 1A [periplasm]

1056. beta-glucuronidase reaction product export Tolfenamic Acid 1B, periplasmatic (TLF_A_1Btepp)
   Tolfenamic Acid 1B [cytosol] → Tolfenamic Acid 1B [periplasm]

1057. Tolfenamic Acid 1B diffusion extracellular to periplasm (TLF_A_1Btex)
   Tolfenamic Acid 1B [extracellular space] ⇌ Tolfenamic Acid 1B [periplasm]

1058. beta-glucuronidase reaction product export Tolfenamic Acid 1X, periplasmatic (TLF_A_1Xtepp)
   Tolfenamic Acid 1X [cytosol] → Tolfenamic Acid 1X [periplasm]

1059. Tolfenamic Acid 1X diffusion extracellular to periplasm (TLF_A_1Xtex)
   Tolfenamic Acid 1X [extracellular space] ⇌ Tolfenamic Acid 1X [periplasm]

1060. beta-glucuronidase reaction product export Tolfenamic Acid 2A, periplasmatic (TLF_A_2Atepp)
   Tolfenamic Acid 2A [cytosol] → Tolfenamic Acid 2A [periplasm]

1061. Tolfenamic Acid 2A diffusion extracellular to periplasm (TLF_A_2Atex)
   Tolfenamic Acid 2A [extracellular space] ⇌ Tolfenamic Acid 2A [periplasm]

1062. beta-glucuronidase reaction product export Tolfenamic Acid 2, periplasmatic (TLF_A_2tepp)
   Tolfenamic Acid 2 [cytosol] → Tolfenamic Acid 2 [periplasm]

1063. Tolfenamic Acid 2 diffusion extracellular to periplasm (TLF_A_2tex)
   Tolfenamic Acid 2 [extracellular space] ⇌ Tolfenamic Acid 2 [periplasm]

1064. beta-glucuronidase reaction product export Tolfenamic Acid 3, periplasmatic (TLF_A_3tepp)
   Tolfenamic Acid 3 [cytosol] → Tolfenamic Acid 3 [periplasm]

1065. Tolfenamic Acid 3 diffusion extracellular to periplasm (TLF_A_3tex)
   Tolfenamic Acid 3 [extracellular space] ⇌ Tolfenamic Acid 3 [periplasm]

1066. beta-glucuronidase reaction product export Tolfenamic Acid 4, periplasmatic (TLF_A_4tepp)
   Tolfenamic Acid 4 [cytosol] → Tolfenamic Acid 4 [periplasm]

1067. Tolfenamic Acid 4 diffusion extracellular to periplasm (TLF_A_4tex)
   Tolfenamic Acid 4 [extracellular space] ⇌ Tolfenamic Acid 4 [periplasm]

1068. N-(2-Hydroxymethyl-3-Chlorophenyl)-Anthranilic Acid  diffusion extracellular to periplasm (TLF_A_M1tex)
   N-(2-Hydroxymethyl-3-Chlorophenyl)-Anthranilic Acid [extracellular space] ⇌ N-(2-Hydroxymethyl-3-Chlorophenyl)-Anthranilic Acid [periplasm]

1069. Glucuronate transport in via proton symport N-(2-Hydroxymethyl-3-Chlorophenyl)-Anthranilic Acid, periplasmatic (TLF_A_M1t2pp)
   H+ [periplasm] + N-(2-Hydroxymethyl-3-Chlorophenyl)-Anthranilic Acid [periplasm] → H+ [cytosol] + N-(2-Hydroxymethyl-3-Chlorophenyl)-Anthranilic Acid [cytosol]

1070. N-(2-Hydroxymethyl-3-Chloro-4-Hydroxyphenyl)-Anthranilic Acid  diffusion extracellular to periplasm (TLF_A_M2tex)
   N-(2-Hydroxymethyl-3-Chloro-4-Hydroxyphenyl)-Anthranilic Acid [extracellular space] ⇌ N-(2-Hydroxymethyl-3-Chloro-4-Hydroxyphenyl)-Anthranilic Acid [periplasm]

1071. Glucuronate transport in via proton symport N-(2-Hydroxymethyl-3-Chloro-4-Hydroxyphenyl)-Anthranilic Acid, periplasmatic (TLF_A_M2t2pp)
   H+ [periplasm] + N-(2-Hydroxymethyl-3-Chloro-4-Hydroxyphenyl)-Anthranilic Acid [periplasm] → H+ [cytosol] + N-(2-Hydroxymethyl-3-Chloro-4-Hydroxyphenyl)-Anthranilic Acid [cytosol]

1072. N-(2-Formyl-3-Chlorophenyl) Anthranilic Acid  diffusion extracellular to periplasm (TLF_A_M3tex)
   N-(2-Formyl-3-Chlorophenyl) Anthranilic Acid [extracellular space] ⇌ N-(2-Formyl-3-Chlorophenyl) Anthranilic Acid [periplasm]

1073. Glucuronate transport in via proton symport N-(2-Formyl-3-Chlorophenyl) Anthranilic Acid, periplasmatic (TLF_A_M3t2pp)
   H+ [periplasm] + N-(2-Formyl-3-Chlorophenyl) Anthranilic Acid [periplasm] → H+ [cytosol] + N-(2-Formyl-3-Chlorophenyl) Anthranilic Acid [cytosol]

1074. Tolfenamic Acid M4A diffusion extracellular to periplasm (TLF_A_M4Atex)
   Tolfenamic Acid M4A [extracellular space] ⇌ Tolfenamic Acid M4A [periplasm]

1075. Glucuronate transport in via proton symport Tolfenamic Acid M4A, periplasmatic (TLF_A_M4At2pp)
   H+ [periplasm] + Tolfenamic Acid M4A [periplasm] → H+ [cytosol] + Tolfenamic Acid M4A [cytosol]

1076. N-(2-Methyl-3- Chloro-4-Hydroxyphenyl)-Anthranilic Acid  diffusion extracellular to periplasm (TLF_A_M4tex)
   N-(2-Methyl-3- Chloro-4-Hydroxyphenyl)-Anthranilic Acid [extracellular space] ⇌ N-(2-Methyl-3- Chloro-4-Hydroxyphenyl)-Anthranilic Acid [periplasm]

1077. Glucuronate transport in via proton symport N-(2-Methyl-3- Chloro-4-Hydroxyphenyl)-Anthranilic Acid, periplasmatic (TLF_A_M4t2pp)
   H+ [periplasm] + N-(2-Methyl-3- Chloro-4-Hydroxyphenyl)-Anthranilic Acid [periplasm] → H+ [cytosol] + N-(2-Methyl-3- Chloro-4-Hydroxyphenyl)-Anthranilic Acid [cytosol]

1078. Tolfenamic Acid M5A diffusion extracellular to periplasm (TLF_A_M5Atex)
   Tolfenamic Acid M5A [extracellular space] ⇌ Tolfenamic Acid M5A [periplasm]

1079. Glucuronate transport in via proton symport Tolfenamic Acid M5A, periplasmatic (TLF_A_M5At2pp)
   H+ [periplasm] + Tolfenamic Acid M5A [periplasm] → H+ [cytosol] + Tolfenamic Acid M5A [cytosol]

1080. Tolfenamic Acid M5B diffusion extracellular to periplasm (TLF_A_M5Btex)
   Tolfenamic Acid M5B [extracellular space] ⇌ Tolfenamic Acid M5B [periplasm]

1081. Glucuronate transport in via proton symport Tolfenamic Acid M5B, periplasmatic (TLF_A_M5Bt2pp)
   H+ [periplasm] + Tolfenamic Acid M5B [periplasm] → H+ [cytosol] + Tolfenamic Acid M5B [cytosol]

1082. N-(2-Methyl-3-Chloro-5-Hydroxyphenyl)-Anthranilic Acid  diffusion extracellular to periplasm (TLF_A_M5tex)
   N-(2-Methyl-3-Chloro-5-Hydroxyphenyl)-Anthranilic Acid [extracellular space] ⇌ N-(2-Methyl-3-Chloro-5-Hydroxyphenyl)-Anthranilic Acid [periplasm]

1083. Glucuronate transport in via proton symport N-(2-Methyl-3-Chloro-5-Hydroxyphenyl)-Anthranilic Acid, periplasmatic (TLF_A_M5t2pp)
   H+ [periplasm] + N-(2-Methyl-3-Chloro-5-Hydroxyphenyl)-Anthranilic Acid [periplasm] → H+ [cytosol] + N-(2-Methyl-3-Chloro-5-Hydroxyphenyl)-Anthranilic Acid [cytosol]

1084. beta-glucuronidase reaction product export N-(2-Methyl-3-Chloro-5-Hydroxyphenyl)-Anthranilic Acid, periplasmatic (TLF_A_M5tepp)
   N-(2-Methyl-3-Chloro-5-Hydroxyphenyl)-Anthranilic Acid [cytosol] → N-(2-Methyl-3-Chloro-5-Hydroxyphenyl)-Anthranilic Acid [periplasm]

1085. N-(2-Carboxy-3-Chlorophenyl)-Anthranilic Acid  diffusion extracellular to periplasm (TLF_A_M6tex)
   N-(2-Carboxy-3-Chlorophenyl)-Anthranilic Acid [extracellular space] ⇌ N-(2-Carboxy-3-Chlorophenyl)-Anthranilic Acid [periplasm]

1086. Glucuronate transport in via proton symport N-(2-Carboxy-3-Chlorophenyl)-Anthranilic Acid, periplasmatic (TLF_A_M6t2pp)
   H+ [periplasm] + N-(2-Carboxy-3-Chlorophenyl)-Anthranilic Acid [periplasm] → H+ [cytosol] + N-(2-Carboxy-3-Chlorophenyl)-Anthranilic Acid [cytosol]

1087. N-(2-Methyl-3-Chloro-4-Metoxyphenyl)-Anthranilic Acid  diffusion extracellular to periplasm (TLF_A_M9tex)
   N-(2-Methyl-3-Chloro-4-Metoxyphenyl)-Anthranilic Acid [extracellular space] ⇌ N-(2-Methyl-3-Chloro-4-Metoxyphenyl)-Anthranilic Acid [periplasm]

1088. Glucuronate transport in via proton symport N-(2-Methyl-3-Chloro-4-Metoxyphenyl)-Anthranilic Acid, periplasmatic (TLF_A_M9t2pp)
   H+ [periplasm] + N-(2-Methyl-3-Chloro-4-Metoxyphenyl)-Anthranilic Acid [periplasm] → H+ [cytosol] + N-(2-Methyl-3-Chloro-4-Metoxyphenyl)-Anthranilic Acid [cytosol]

1089. beta-glucuronidase reaction product export Tolfenamic Acid, periplasmatic (TLF_Atepp)
   Tolfenamic Acid [cytosol] → Tolfenamic Acid [periplasm]

1090. Tolfenamic Acid diffusion extracellular to periplasm (TLF_Atex)
   Tolfenamic Acid [extracellular space] ⇌ Tolfenamic Acid [periplasm]

1091. Telmisartan Glucuronide diffusion extracellular to periplasm (TLMS_GLCtex)
   Telmisartan Glucuronide [extracellular space] ⇌ Telmisartan Glucuronide [periplasm]

1092. Glucuronate transport in via proton symport Telmisartan Glucuronide, periplasmatic (TLMS_GLCt2pp)
   H+ [periplasm] + Telmisartan Glucuronide [periplasm] → H+ [cytosol] + Telmisartan Glucuronide [cytosol]

1093. beta-glucuronidase reaction product export Telmisartan, periplasmatic (TLMStepp)
   Telmisartan [cytosol] → Telmisartan [periplasm]

1094. Telmisartan diffusion extracellular to periplasm (TLMStex)
   Telmisartan [extracellular space] ⇌ Telmisartan [periplasm]

1095. beta-glucuronidase reaction product export thiomethyl-conjugate-acetaminophen, periplasmatic (TMACMPtepp)
   thiomethyl-conjugate-acetaminophen [cytosol] → thiomethyl-conjugate-acetaminophen [periplasm]

1096. thiomethyl-conjugate-acetaminophen diffusion extracellular to periplasm (TMACMPtex)
   thiomethyl-conjugate-acetaminophen [extracellular space] ⇌ thiomethyl-conjugate-acetaminophen [periplasm]

1097. Trimethylamine N-oxide diffusion extracellular to periplasm (TMAOtex)
   Trimethylamine N-oxide [extracellular space] ⇌ Trimethylamine N-oxide [periplasm]

1098. trimethylamine diffusion extracellular to periplasm (TMAtex)
   trimethylamine [extracellular space] ⇌ trimethylamine [periplasm]

1099. Tolcapone N-Acetyl Amino Glucuronide diffusion extracellular to periplasm (TOLCP_AC_GLCtex)
   Tolcapone N-Acetyl Amino Glucuronide [extracellular space] ⇌ Tolcapone N-Acetyl Amino Glucuronide [periplasm]

1100. Glucuronate transport in via proton symport Tolcapone N-Acetyl Amino Glucuronide, periplasmatic (TOLCP_AC_GLCt2pp)
   H+ [periplasm] + Tolcapone N-Acetyl Amino Glucuronide [periplasm] → H+ [cytosol] + Tolcapone N-Acetyl Amino Glucuronide [cytosol]

1101. beta-glucuronidase reaction product export Tolcapone N-Acetyl Amino Metabolite, periplasmatic (TOLCP_ACtepp)
   Tolcapone N-Acetyl Amino Metabolite [cytosol] → Tolcapone N-Acetyl Amino Metabolite [periplasm]

1102. Tolcapone N-Acetyl Amino Metabolite diffusion extracellular to periplasm (TOLCP_ACtex)
   Tolcapone N-Acetyl Amino Metabolite [extracellular space] ⇌ Tolcapone N-Acetyl Amino Metabolite [periplasm]

1103. Tolcapone Amine Glucuronide diffusion extracellular to periplasm (TOLCP_AM_GLCtex)
   Tolcapone Amine Glucuronide [extracellular space] ⇌ Tolcapone Amine Glucuronide [periplasm]

1104. Glucuronate transport in via proton symport Tolcapone Amine Glucuronide, periplasmatic (TOLCP_AM_GLCt2pp)
   H+ [periplasm] + Tolcapone Amine Glucuronide [periplasm] → H+ [cytosol] + Tolcapone Amine Glucuronide [cytosol]

1105. beta-glucuronidase reaction product export Tolcapone Amine Derivative, periplasmatic (TOLCP_AMtepp)
   Tolcapone Amine Derivative [cytosol] → Tolcapone Amine Derivative [periplasm]

1106. Tolcapone Amine Derivative diffusion extracellular to periplasm (TOLCP_AMtex)
   Tolcapone Amine Derivative [extracellular space] ⇌ Tolcapone Amine Derivative [periplasm]

1107. Tolcapone 3-Beta-D-Glucuronide diffusion extracellular to periplasm (TOLCP_GLCtex)
   Tolcapone 3-Beta-D-Glucuronide [extracellular space] ⇌ Tolcapone 3-Beta-D-Glucuronide [periplasm]

1108. Glucuronate transport in via proton symport Tolcapone 3-Beta-D-Glucuronide, periplasmatic (TOLCP_GLCt2pp)
   H+ [periplasm] + Tolcapone 3-Beta-D-Glucuronide [periplasm] → H+ [cytosol] + Tolcapone 3-Beta-D-Glucuronide [cytosol]

1109. beta-glucuronidase reaction product export Tolcapone?Ñ?è, periplasmatic (TOLCPtepp)
   Tolcapone [cytosol] → Tolcapone [periplasm]

1110. Tolcapone?Ñ?è diffusion extracellular to periplasm (TOLCPtex)
   Tolcapone [extracellular space] ⇌ Tolcapone [periplasm]

1111. beta-glucuronidase reaction product export Tempol Hydroxylamine, periplasmatic (TPNOHtepp)
   Tempol Hydroxylamine [cytosol] → Tempol Hydroxylamine [periplasm]

1112. Tempol Hydroxylamine diffusion extracellular to periplasm (TPNOHtex)
   Tempol Hydroxylamine [extracellular space] ⇌ Tempol Hydroxylamine [periplasm]

1113. Tempol 1-O-Glucuronide And 4-O-Glucoside diffusion extracellular to periplasm (TPNO_1GLC_4Gtex)
   Tempol 1-O-Glucuronide And 4-O-Glucoside [extracellular space] ⇌ Tempol 1-O-Glucuronide And 4-O-Glucoside [periplasm]

1114. Glucuronate transport in via proton symport Tempol 1-O-Glucuronide And 4-O-Glucoside, periplasmatic (TPNO_1GLC_4Gt2pp)
   H+ [periplasm] + Tempol 1-O-Glucuronide And 4-O-Glucoside [periplasm] → H+ [cytosol] + Tempol 1-O-Glucuronide And 4-O-Glucoside [cytosol]

1115. Tempol 4-O-Glucuronide diffusion extracellular to periplasm (TPNO_4GLCtex)
   Tempol 4-O-Glucuronide [extracellular space] ⇌ Tempol 4-O-Glucuronide [periplasm]

1116. Glucuronate transport in via proton symport Tempol 4-O-Glucuronide, periplasmatic (TPNO_4GLCt2pp)
   H+ [periplasm] + Tempol 4-O-Glucuronide [periplasm] → H+ [cytosol] + Tempol 4-O-Glucuronide [cytosol]

1117. beta-glucuronidase reaction product export Tempol 4-O-Glucoside, periplasmatic (TPNO_4Gtepp)
   Tempol 4-O-Glucoside [cytosol] → Tempol 4-O-Glucoside [periplasm]

1118. Tempol 4-O-Glucoside diffusion extracellular to periplasm (TPNO_4Gtex)
   Tempol 4-O-Glucoside [extracellular space] ⇌ Tempol 4-O-Glucoside [periplasm]

1119. Trehalose diffusion extracellular to periplasm (TREtex)
   Trehalose [extracellular space] ⇌ Trehalose [periplasm]

1120. trehalose transport via PEP:Pyr PTS, periplasmatic (TREptspp), EC 2.7.1.69
   Phosphoenolpyruvate [cytosol] + Trehalose [periplasm] → Pyruvate [cytosol] + alpha,alpha-Trehalose 6-phosphate [cytosol]

1121. L-tryptophan diffusion extracellular to periplasm (TRP_Ltex)
   L-tryptophan [extracellular space] ⇌ L-tryptophan [periplasm]

1122. L-tryptophan reversible transport via proton symport, periplasmatic (TRPt2rpp)
   H+ [periplasm] + L-tryptophan [periplasm] ⇌ H+ [cytosol] + L-tryptophan [cytosol]

1123. thiomethyl-sulphoxide-acetaminophen-glucuronide diffusion extracellular to periplasm (TSACMGLUCtex)
   thiomethyl-sulphoxide-acetaminophen-glucuronide [extracellular space] ⇌ thiomethyl-sulphoxide-acetaminophen-glucuronide [periplasm]

1124. Glucuronate transport in via proton symport thiomethyl-sulphoxide-acetaminophen-glucuronide, periplasmatic (TSACMGLUCt2pp)
   H+ [periplasm] + thiomethyl-sulphoxide-acetaminophen-glucuronide [periplasm] → H+ [cytosol] + thiomethyl-sulphoxide-acetaminophen-glucuronide [cytosol]

1125. thiosulfate(2-) diffusion extracellular to periplasm (TSULtex)
   thiosulfate(2-) [extracellular space] ⇌ thiosulfate(2-) [periplasm]

1126. thiosulfate transport via ABC system, periplasmatic (TSULabcpp), EC 3.6.3.25
   ATP [cytosol] + H2O [cytosol] + thiosulfate(2-) [periplasm] → ADP [cytosol] + H+ [cytosol] + phosphate [cytosol] + thiosulfate(2-) [cytosol]

1127. tetradecanoate (n-C14:0) diffusion extracellular to periplasm (TTDCAtex)
   tetradecanoate (n-C14:0) [extracellular space] ⇌ tetradecanoate (n-C14:0) [periplasm]

1128. Tetradecanoate transport via proton symport, periplasmatic (TTDCAt2pp)
   H+ [periplasm] + tetradecanoate (n-C14:0) [periplasm] → H+ [cytosol] + tetradecanoate (n-C14:0) [cytosol]

1129. L-tyrosine diffusion extracellular to periplasm (TYR_Ltex)
   L-tyrosine [extracellular space] ⇌ L-tyrosine [periplasm]

1130. L-tyrosine reversible transport via proton symport, periplasmatic (TYRt2rpp)
   H+ [periplasm] + L-tyrosine [periplasm] ⇌ H+ [cytosol] + L-tyrosine [cytosol]

1131. uracil diffusion extracellular to periplasm (URAtex)
   uracil [extracellular space] ⇌ uracil [periplasm]

1132. uracil transport in via proton symport, periplasmatic (URAt2pp)
   H+ [periplasm] + uracil [periplasm] → H+ [cytosol] + uracil [cytosol]

1133. Uridine diffusion extracellular to periplasm (URItex)
   Uridine [extracellular space] ⇌ Uridine [periplasm]

1134. Uridine Transport in via Proton Symport Reversible, periplasmatic (URIt2rpp)
   H+ [periplasm] + Uridine [periplasm] ⇌ H+ [cytosol] + Uridine [cytosol]

1135. Uridine Transport in via Sodium Symport, periplasmatic (URIt4pp)
   Sodium [periplasm] + Uridine [periplasm] → Sodium [cytosol] + Uridine [cytosol]

1136. L-valine diffusion extracellular to periplasm (VAL_Ltex)
   L-valine [extracellular space] ⇌ L-valine [periplasm]

1137. L-valine transport via ABC system, periplasmatic (VALabcpp)
   ATP [cytosol] + H2O [cytosol] + L-valine [periplasm] → ADP [cytosol] + H+ [cytosol] + phosphate [cytosol] + L-valine [cytosol]

1138. L-valine reversible transport via proton symport, periplasmatic (VALt2rpp)
   H+ [periplasm] + L-valine [periplasm] ⇌ H+ [cytosol] + L-valine [cytosol]

1139. Xanthine diffusion extracellular to periplasm (XANtex)
   Xanthine [extracellular space] ⇌ Xanthine [periplasm]

1140. xanthine transport in via proton symport, periplasmatic (XANt2pp)
   H+ [periplasm] + Xanthine [periplasm] → H+ [cytosol] + Xanthine [cytosol]

1141. aldehydo-D-xylose diffusion extracellular to periplasm (XYL_Dtex)
   aldehydo-D-xylose [extracellular space] ⇌ aldehydo-D-xylose [periplasm]

1142. D-xylose transport via ABC system, periplasmatic (XYLabcpp)
   ATP [cytosol] + H2O [cytosol] + aldehydo-D-xylose [periplasm] → ADP [cytosol] + H+ [cytosol] + phosphate [cytosol] + aldehydo-D-xylose [cytosol]

1143. D-Xylose Reversible Transport, periplasmatic (XYLtpp)
   aldehydo-D-xylose [periplasm] ⇌ aldehydo-D-xylose [cytosol]

1144. Zinc diffusion extracellular to periplasm (ZN2tex)
   Zinc [extracellular space] ⇌ Zinc [periplasm]

1145. zinc transport via ABC system, periplasmatic (ZNabcpp), EC 3.6.3.5
   ATP [cytosol] + H2O [cytosol] + Zinc [periplasm] → ADP [cytosol] + H+ [cytosol] + phosphate [cytosol] + Zinc [cytosol]